One carbon pool by folate - Flagellimonas sp. MMG031
KEGG pathway fld00670
Organism: Flagellimonas sp. MMG031 (Prokaryotes > Bacteria > Bacteroidota > Flagellimonas)
Derived from the reference map by orthology, which does not show that the pathway is active here.
Only part of this genome's gene assignments is listed here.
Class: Metabolism > Metabolism of cofactors and vitamins

Methionine degradation (module M00035, complete in this genome):
Step 1: L-Methionine => S-Adenosyl-L-methionine. Orthophosphate + Diphosphate + S-Adenosyl-L-methionine <=> ATP + L-Methionine + H2O (R00177, EC 2.5.1.6). Catalysed by S-adenosylmethionine synthetase: metK (ABNE31_06125).
Step 2: S-Adenosyl-L-methionine => S-Adenosyl-L-homocysteine. S-Adenosyl-L-methionine + DNA cytosine <=> S-Adenosyl-L-homocysteine + 5-Methylcytosine in DNA (R04858, EC 2.1.1.37). Catalysed by DNA (cytosine-5)-methyltransferase 1: dcm (ABNE31_02675).
Step 3: S-Adenosyl-L-homocysteine => L-Homocysteine. S-Adenosyl-L-homocysteine + H2O <=> Adenosine + L-Homocysteine (R00192, EC 3.13.2.1). Catalysed by adenosylhomocysteinase: ahcY (ABNE31_01445).
Step 4: L-Serine + L-Homocysteine => L-Cystathionine. L-Serine + L-Homocysteine <=> L-Cystathionine + H2O (R01290, EC 4.2.1.22). Catalysed by cystathionine beta-synthase: ABNE31_10665.

C1-unit interconversion, prokaryotes (module M00140, partly present):
Step 1: Tetrahydrofolate <=> 5,10-Methylenetetrahydrofolate. 5,10-Methylenetetrahydrofolate + Glycine + H2O <=> Tetrahydrofolate + L-Serine (R00945, EC 2.1.2.1). Catalysed by glycine hydroxymethyltransferase: glyA (ABNE31_12470).
Step 2: 5,10-Methylenetetrahydrofolate <=> 5,10-Methenyltetrahydrofolate. 5,10-Methylenetetrahydrofolate + NADP+ <=> 5,10-Methenyltetrahydrofolate + NADPH (R01220, EC 1.5.1.5). Catalysed by methylenetetrahydrofolate dehydrogenase (NADP+) / methenyltetrahydrofolate cyclohydrolase: folD (ABNE31_16460).
Step 3: 5,10-Methenyltetrahydrofolate <=> 10-Formyltetrahydrofolate. 5,10-Methenyltetrahydrofolate + H2O <=> 10-Formyltetrahydrofolate + H+ (R01655, EC 3.5.4.9). Catalysed by methylenetetrahydrofolate dehydrogenase (NADP+) / methenyltetrahydrofolate cyclohydrolase: folD.
Step 4: 10-Formyltetrahydrofolate <=> Tetrahydrofolate. Reaction R00943.

Further reactions:
* Tetrahydrofolate <=> 5,10-Methylenetetrahydrofolate. [Protein]-S8-aminomethyldihydrolipoyllysine + Tetrahydrofolate <=> Dihydrolipoylprotein + 5,10-Methylenetetrahydrofolate + Ammonia (R04125, EC 2.1.2.10). Catalysed by glycine cleavage system T protein (aminomethyltransferase): gcvT (ABNE31_08320).
* 5,10-Methylenetetrahydrofolate => 5-Methyltetrahydrofolate. 5-Methyltetrahydrofolate + NAD+ <=> 5,10-Methylenetetrahydrofolate + NADH + H+ (R07168, EC 1.5.1.54). Catalysed by methylenetetrahydrofolate reductase (NADH): metF (ABNE31_06200).
* 5,10-Methenyltetrahydrofolate => Folinic acid. Folinic acid <=> 5,10-Methenyltetrahydrofolate + H2O (R02300, EC 2.1.2.10). Catalysed by glycine cleavage system T protein (aminomethyltransferase): gcvT.
* 5,10-Methenyltetrahydrofolate => Tetrahydrofolate. 5'-Phosphoribosylglycinamide + 5,10-Methenyltetrahydrofolate + H2O <=> 5'-Phosphoribosyl-N-formylglycinamide + Tetrahydrofolate (R04326, EC 2.1.2.2). Catalysed by phosphoribosylglycinamide formyltransferase 1: purN (ABNE31_02180).
* 10-Formyltetrahydrofolate => Tetrahydrofolate. 10-Formyltetrahydrofolate + H2O <=> Formate + Tetrahydrofolate (R00944, EC 3.5.1.10). Catalysed by formyltetrahydrofolate deformylase: purU (ABNE31_15730).
* 10-Formyltetrahydrofolate <=> Tetrahydrofolate. 10-Formyltetrahydrofolate + 5'-Phosphoribosylglycinamide <=> Tetrahydrofolate + 5'-Phosphoribosyl-N-formylglycinamide (R04325, EC 2.1.2.2). Catalysed by phosphoribosylglycinamide formyltransferase 1: purN.
* 10-Formyltetrahydrofolate <=> Tetrahydrofolate. 10-Formyltetrahydrofolate + 1-(5'-Phosphoribosyl)-5-amino-4-imidazolecarboxamide <=> Tetrahydrofolate + 1-(5'-Phosphoribosyl)-5-formamido-4-imidazolecarboxamide (R04560, EC 2.1.2.3). Catalysed by phosphoribosylaminoimidazolecarboxamide formyltransferase / IMP cyclohydrolase: purH (ABNE31_00570).

Other genes on the map:
* gcvP (ABNE31_16935): glycine cleavage system P protein (glycine dehydrogenase) [K00281; EC 1.4.4.2]
* lpdA (ABNE31_08065): dihydrolipoyl dehydrogenase [K00382; EC 1.8.1.4]
* lpdA (ABNE31_12035): dihydrolipoyl dehydrogenase [K00382; EC 1.8.1.4]
* gcvH (ABNE31_05640): glycine cleavage system H protein [K02437]

Modules complete in this genome:
* Methionine degradation (M00035)
* Glycine cleavage system (M00621)
